# Biosynthesis of secondary metabolites - Corallococcus exiguus (part 2 of 3)
KEGG pathway cexi01110
Organism: Corallococcus exiguus (Prokaryotes > Bacteria > Myxococcota > Corallococcus)
Projected from a reference pathway through KEGG orthologs, so not all of it need apply to this organism.

[Ergothioneine biosynthesis, bacteria, histidine => ergothioneine (module M01062, partly present)]
1. L-Glutamate + L-Cysteine => gamma-L-Glutamyl-L-cysteine. ATP + L-Glutamate + L-Cysteine <=> ADP + Orthophosphate + gamma-L-Glutamyl-L-cysteine (R00894, EC 6.3.2.2). Catalysed by glutamate---cysteine ligase: ACN6A2_26555.
2. New starting compound: L-Histidine => Hercynine. L-Histidine + 3 S-Adenosyl-L-methionine + H+ <=> Hercynine + 3 S-Adenosyl-L-homocysteine (R01169, EC 2.1.1.44). Catalysed by L-histidine Nalpha-methyltransferase: egtD (ACN6A2_17710).
3. gamma-L-Glutamyl-L-cysteine + Hercynine => gamma-L-Glutamyl-S-(hercyn-2-yl)-L-cysteine S-oxide. Hercynine + gamma-L-Glutamyl-L-cysteine + Oxygen <=> gamma-L-Glutamyl-S-(hercyn-2-yl)-L-cysteine S-oxide + H2O (R11013, EC 1.14.99.50). Catalysed by gamma-glutamyl hercynylcysteine S-oxide synthase: egtB (ACN6A2_17715).
4. gamma-L-Glutamyl-S-(hercyn-2-yl)-L-cysteine S-oxide => S-(Hercyn-2-yl)-L-cysteine S-oxide. Reaction R11021. No gene is listed for this step.
5. S-(Hercyn-2-yl)-L-cysteine S-oxide => Ergothioneine. Reaction R11023. No gene is listed for this step.

[Zeaxanthin biosynthesis, lycopene => beta-carotene => zeaxanthin (module M01045, partly present)]
1. Lycopene <=> gamma-Carotene (R05341, EC 5.5.1.19). Catalysed by lycopene beta-cyclase: ACN6A2_13320.
2. gamma-Carotene <=> beta-Carotene (R03824, EC 5.5.1.19). Catalysed by lycopene beta-cyclase: ACN6A2_13320.
3. beta-Carotene <=> beta-Cryptoxanthin. Reaction R07558. No gene is listed for this step.
4. beta-Cryptoxanthin <=> Zeaxanthin. Reaction R07559. No gene is listed for this step.

[Further reactions]
- trans,trans-Farnesyl diphosphate <=> Presqualene diphosphate. 2 trans,trans-Farnesyl diphosphate <=> Diphosphate + Presqualene diphosphate (R00702, EC 2.5.1.96). Catalysed by 4,4'-diapophytoene synthase: ACN6A2_08235, ACN6A2_30950.
- Squalene <=> (S)-2,3-Epoxysqualene. Squalene + Oxygen + [Reduced NADPH---hemoprotein reductase] <=> (S)-2,3-Epoxysqualene + [Oxidized NADPH---hemoprotein reductase] + H2O (R02874, EC 1.14.14.17). Catalysed by squalene monooxygenase: ACN6A2_08240.
- OPC8-CoA <=> trans-2-Enoyl-OPC8-CoA. OPC8-CoA + FAD <=> trans-2-Enoyl-OPC8-CoA + FADH2 (R07888, EC 1.3.3.6). Catalysed by acyl-CoA oxidase: ACN6A2_22900.
- 3-Oxo-OPC8-CoA <=> OPC6-CoA. OPC6-CoA + Acetyl-CoA <=> CoA + 3-Oxo-OPC8-CoA (R07891, EC 2.3.1.16). Catalysed by acetyl-CoA acyltransferase: ACN6A2_05155, fadI.
- OPC6-CoA <=> trans-2-Enoyl-OPC6-CoA. OPC6-CoA + FAD <=> trans-2-Enoyl-OPC6-CoA + FADH2 (R07892, EC 1.3.3.6). Catalysed by acyl-CoA oxidase: ACN6A2_22900.
- 3-Oxo-OPC6-CoA <=> OPC4-CoA. OPC4-CoA + Acetyl-CoA <=> CoA + 3-Oxo-OPC6-CoA (R07895, EC 2.3.1.16). Catalysed by acetyl-CoA acyltransferase: ACN6A2_05155, fadI.
- OPC4-CoA <=> trans-2-Enoyl-OPC4-CoA. OPC4-CoA + FAD <=> trans-2-Enoyl-OPC4-CoA + FADH2 (R07896, EC 1.3.3.6). Catalysed by acyl-CoA oxidase: ACN6A2_22900.
- 3-Oxo-OPC4-CoA <=> (+)-7-Isojasmonic acid CoA. (+)-7-Isojasmonic acid CoA + Acetyl-CoA <=> CoA + 3-Oxo-OPC4-CoA (R07899, EC 2.3.1.16). Catalysed by acetyl-CoA acyltransferase: ACN6A2_05155, fadI.
- (S)-3-Hydroxy-3-methylglutaryl-CoA <=> (R)-Mevalonate. (R)-Mevalonate + CoA + 2 NAD+ <=> (S)-3-Hydroxy-3-methylglutaryl-CoA + 2 NADH + 2 H+ (R02081, EC 1.1.1.88). Catalysed by hydroxymethylglutaryl-CoA reductase: ACN6A2_04715.
- Pyruvate <=> (S)-2-Acetolactate. (S)-2-Acetolactate + CO2 <=> 2 Pyruvate (R00226, EC 2.2.1.6). Catalysed by acetolactate synthase I/II/III large subunit: ACN6A2_05630, ACN6A2_36635.
- 2-Oxobutanoate <=> (S)-2-Aceto-2-hydroxybutanoate. Pyruvate + 2-Oxobutanoate <=> (S)-2-Aceto-2-hydroxybutanoate + CO2 (R08648, EC 2.2.1.6). Catalysed by acetolactate synthase I/II/III large subunit: ACN6A2_05630, ACN6A2_36635.
- (S)-3-Methyl-2-oxopentanoic acid <=> L-Isoleucine. L-Isoleucine + 2-Oxoglutarate <=> (S)-3-Methyl-2-oxopentanoic acid + L-Glutamate (R02199, EC 2.6.1.42). Catalysed by branched-chain amino acid aminotransferase: ACN6A2_33085.
- 2-Polyprenyl-6-hydroxyphenol <=> 2-Polyprenyl-6-methoxyphenol. 2-Polyprenyl-6-hydroxyphenol + S-Adenosyl-L-methionine <=> 2-Polyprenyl-6-methoxyphenol + S-Adenosyl-L-homocysteine (R08769, EC 2.1.1.222). Catalysed by 2-polyprenyl-6-hydroxyphenyl methylase / 3-demethylubiquinone-9 3-methyltransferase: ACN6A2_06045.
- 2-Methoxy-6-all-trans-polyprenyl-1,4-benzoquinol <=> 5-Methoxy-2-methyl-3-(all-trans-polyprenyl)benzene-1,4-diol. S-Adenosyl-L-methionine + 2-Methoxy-6-all-trans-polyprenyl-1,4-benzoquinol <=> S-Adenosyl-L-homocysteine + 5-Methoxy-2-methyl-3-(all-trans-polyprenyl)benzene-1,4-diol (R09737, EC 2.1.1.201). Catalysed by demethylmenaquinone methyltransferase / 2-methoxy-6-polyprenyl-1,4-benzoquinol methylase: ubiE.
- 3-Demethylubiquinol <=> Ubiquinol. S-Adenosyl-L-methionine + 3-Demethylubiquinol <=> S-Adenosyl-L-homocysteine + Ubiquinol (R12657, EC 2.1.1.64). Catalysed by 2-polyprenyl-6-hydroxyphenyl methylase / 3-demethylubiquinone-9 3-methyltransferase: ACN6A2_06045.
- D-Fructose 6-phosphate <=> D-Mannose 6-phosphate. D-Mannose 6-phosphate <=> D-Fructose 6-phosphate (R00772, EC 5.3.1.8). Catalysed by mannose-6-phosphate isomerase: ACN6A2_40205.
- D-Mannose 6-phosphate <=> D-Mannose 1-phosphate (R01818, EC 5.4.2.8). Catalysed by phosphomannomutase: ACN6A2_27245; phosphomannomutase / phosphoglucomutase: ACN6A2_22555.
- D-Mannose 1-phosphate <=> GDP-mannose. GTP + D-Mannose 1-phosphate <=> Diphosphate + GDP-mannose (R00885, EC 2.7.7.13). Catalysed by mannose-1-phosphate guanylyltransferase: ACN6A2_27975; mannose-1-phosphate guanylyltransferase: ACN6A2_22545.
- Isopenicillin N <=> Penicillin N (R04147, EC 5.1.1.17). Catalysed by isopenicillin-N epimerase: ACN6A2_26975.
- D-Glyceraldehyde 3-phosphate + Pyruvate <=> 1-Deoxy-D-xylulose 5-phosphate. Pyruvate + D-Glyceraldehyde 3-phosphate <=> 1-Deoxy-D-xylulose 5-phosphate + CO2 (R05636, EC 2.2.1.7). Catalysed by 1-deoxy-D-xylulose-5-phosphate synthase: ACN6A2_41790.
- Anthraniloyl-CoA <=> 2-Methylquinolin-4-ol. Anthraniloyl-CoA + 2 Malonyl-CoA <=> 2-Methylquinolin-4-ol + 3 CO2 + 3 CoA (R12049, EC 2.3.1.-). Catalysed by acyl carrier protein: acpP (ACN6A2_03560), ACN6A2_22040, ACN6A2_29200, ACN6A2_29205.
- Indoleglycerol phosphate <=> Indole. Indoleglycerol phosphate <=> Indole + D-Glyceraldehyde 3-phosphate (R02340, EC 4.2.1.20). Catalysed by tryptophan synthase alpha chain: trpA; tryptophan synthase beta chain: trpB.
- L-Methionine <=> S-Adenosyl-L-methionine. Orthophosphate + Diphosphate + S-Adenosyl-L-methionine <=> ATP + L-Methionine + H2O (R00177, EC 2.5.1.6). Catalysed by S-adenosylmethionine synthetase: metK (ACN6A2_22450).
- L-4-Hydroxyphenylglycine + L-Arginine + L-Serine <=> Nocardicin G. 5 ATP + 3 L-4-Hydroxyphenylglycine + L-Arginine + L-Serine + H2O <=> 5 AMP + 5 Diphosphate + Nocardicin G + L-4-Hydroxyphenylglycyl-L-arginine (R10880). Catalysed by MbtH protein: ACN6A2_33815.
- O-Phospho-L-serine <=> N-[(2S)-2-Amino-2-carboxyethyl]-L-glutamate. O-Phospho-L-serine + L-Glutamate <=> N-[(2S)-2-Amino-2-carboxyethyl]-L-glutamate + Orthophosphate (R11705, EC 2.5.1.140). Catalysed by N-(2-amino-2-carboxyethyl)-L-glutamate synthase: sbnA (ACN6A2_40850).
- Lycopene <=> 1-Hydroxy-1,2-dihydrolycopene. Lycopene + H2O <=> 1-Hydroxy-1,2-dihydrolycopene (R07519, EC 4.2.1.131). Catalysed by carotenoid 1,2-hydratase: ACN6A2_13335.
- Anhydrorhodovibrin <=> Rhodovibrin. Anhydrorhodovibrin + H2O <=> Rhodovibrin (R07522, EC 4.2.1.131). Catalysed by carotenoid 1,2-hydratase: ACN6A2_13335.
- gamma-Carotene <=> 1'-Hydroxy-gamma-carotene. gamma-Carotene + H2O <=> 1'-Hydroxy-gamma-carotene (R07516, EC 4.2.1.131). Catalysed by carotenoid 1,2-hydratase: ACN6A2_13335.
- beta-Carotene <=> Echinenone. beta-Carotene + 2 Reduced acceptor + 2 Oxygen <=> Echinenone + 2 Acceptor + 3 H2O (R05345, EC 1.14.99.63). Catalysed by beta-carotene/zeaxanthin 4-ketolase: ACN6A2_25230.
- Echinenone <=> Canthaxanthin. Echinenone + 2 Reduced acceptor + 2 Oxygen <=> Canthaxanthin + 2 Acceptor + 3 H2O (R07563, EC 1.14.99.63). Catalysed by beta-carotene/zeaxanthin 4-ketolase: ACN6A2_25230.
- Chorismate <=> Prephenate (R01715, EC 5.4.99.5). Catalysed by chorismate mutase / prephenate dehydratase: ACN6A2_02040, ACN6A2_02045.
- Prephenate <=> Phenylpyruvate. Prephenate <=> Phenylpyruvate + H2O + CO2 (R01373, EC 4.2.1.51). Catalysed by chorismate mutase / prephenate dehydratase: ACN6A2_02040, ACN6A2_02045.
- Phenylpyruvate <=> L-Phenylalanine. L-Phenylalanine + 2-Oxoglutarate <=> Phenylpyruvate + L-Glutamate (R00694, EC 2.6.1.1, 2.6.1.9). Catalysed by aspartate aminotransferase: ACN6A2_00540, ACN6A2_09325, ACN6A2_14915; histidinol-phosphate aminotransferase: ACN6A2_36245, hisC.
- dTDP-3-amino-3,6-dideoxy-D-glucose <=> dTDP-D-mycaminose. dTDP-3-amino-3,6-dideoxy-D-glucose + 2 S-Adenosyl-L-methionine <=> dTDP-D-mycaminose + 2 S-Adenosyl-L-homocysteine + 2 H+ (R06439, EC 2.1.1.235). Catalysed by dTDP-3-amino-3,6-dideoxy-alpha-D-glucopyranose N,N-dimethyltransferase: ACN6A2_16970.
- L-Arogenate <=> L-Phenylalanine. L-Arogenate <=> L-Phenylalanine + H2O + CO2 (R00691, EC 4.2.1.51). Catalysed by chorismate mutase / prephenate dehydratase: ACN6A2_02040, ACN6A2_02045.
- Presqualene diphosphate <=> 4,4'-Diapophytoene. Presqualene diphosphate <=> 4,4'-Diapophytoene + Diphosphate (R09793, EC 2.5.1.96). Catalysed by 4,4'-diapophytoene synthase: ACN6A2_08235, ACN6A2_30950.
- 4,4'-Diapophytoene <=> 4,4'-Diaponeurosporene. 4,4'-Diapophytoene + 3 FAD <=> 4,4'-Diaponeurosporene + 3 FADH2 (R07653, EC 1.3.8.2). Catalysed by 4,4'-diapophytoene desaturase: ACN6A2_13340, ACN6A2_13350.
- trans,trans-Farnesyl diphosphate <=> di-trans,poly-cis-Undecaprenyl diphosphate. trans,trans-Farnesyl diphosphate + 8 Isopentenyl diphosphate <=> di-trans,poly-cis-Undecaprenyl diphosphate + 8 Diphosphate (R06447, EC 2.5.1.31). Catalysed by undecaprenyl diphosphate synthase: uppS (ACN6A2_30855).
- trans,trans-Farnesyl diphosphate <=> (1E,4S,5E,7R)-Germacra-1(10),5-dien-11-ol. trans,trans-Farnesyl diphosphate + H2O <=> (1E,4S,5E,7R)-Germacra-1(10),5-dien-11-ol + Diphosphate (R07647, EC 4.2.3.22). Catalysed by germacradienol/geosmin synthase: ACN6A2_21235.
- (1E,4S,5E,7R)-Germacra-1(10),5-dien-11-ol <=> Geosmin. (1E,4S,5E,7R)-Germacra-1(10),5-dien-11-ol + H2O <=> Geosmin + Acetone (R09487, EC 4.1.99.16). Catalysed by germacradienol/geosmin synthase: ACN6A2_21235.
- trans,trans-Farnesyl diphosphate <=> all-trans-Heptaprenyl diphosphate. trans,trans-Farnesyl diphosphate + 4 Isopentenyl diphosphate <=> all-trans-Heptaprenyl diphosphate + 4 Diphosphate (R09247, EC 2.5.1.30). Catalysed by heptaprenyl diphosphate synthase component 2: ACN6A2_39335.
- Acyl-carrier protein + Malonyl-CoA <=> Malonyl-[acyl-carrier protein]. Malonyl-CoA + Acyl-carrier protein <=> CoA + Malonyl-[acyl-carrier protein] (R01626, EC 2.3.1.39). Catalysed by [acyl-carrier-protein] S-malonyltransferase: fabD (ACN6A2_03570).
- Ultra-long-chain mono-unsaturated trans-2-enoyl-[acyl-carrier protein] <=> Ultra-long-chain mono-unsaturated acyl-[acyl-carrier protein]. Ultra-long-chain mono-unsaturated acyl-[acyl-carrier protein] + NAD+ <=> Ultra-long-chain mono-unsaturated trans-2-enoyl-[acyl-carrier protein] + NADH + H+ (R13269, EC 1.3.1.118). Catalysed by meromycolic acid enoyl-[acyl-carrier protein] reductase: fabI (ACN6A2_25305).
- Ultra-long-chain di-unsaturated trans-2-enoyl-[acyl-carrier protein] <=> Ultra-long-chain di-unsaturated acyl-[acyl-carrier protein]. Ultra-long-chain di-unsaturated acyl-[acyl-carrier protein] + NAD+ <=> Ultra-long-chain di-unsaturated trans-2-enoyl-[acyl-carrier protein] + NADH + H+ (R13273, EC 1.3.1.118). Catalysed by meromycolic acid enoyl-[acyl-carrier protein] reductase: fabI.
- Acetyl-CoA <=> Malonyl-CoA. ATP + Acetyl-CoA + HCO3- <=> ADP + Orthophosphate + Malonyl-CoA (R00742, EC 6.4.1.2). Catalysed by acetyl-CoA carboxylase, biotin carboxylase subunit: ACN6A2_11830, accC (ACN6A2_26890); acetyl-CoA carboxylase carboxyl transferase subunit alpha: ACN6A2_37195; acetyl-CoA carboxylase carboxyl transferase subunit beta: accD (ACN6A2_31910); acetyl-CoA carboxylase biotin carboxyl carrier protein: accB (ACN6A2_26885), ACN6A2_27790.
- Acetaldehyde <=> Acetate. Acetaldehyde + NAD+ + H2O <=> Acetate + NADH + H+ (R00710, EC 1.2.1.3). Catalysed by aldehyde dehydrogenase (NAD+): ACN6A2_06210, ACN6A2_14555, ACN6A2_14560, ACN6A2_27610; alcohol / (R,R)-butanediol / aldehyde dehydrogenase: ACN6A2_24300.
- Acetate <=> Acetyl-CoA. ATP + Acetate + CoA <=> AMP + Diphosphate + Acetyl-CoA (R00235, EC 6.2.1.1). Catalysed by acetyl-CoA synthetase: ACN6A2_12685, acs (ACN6A2_26240), acs (ACN6A2_30935).
- Propanoyl-CoA + Acetyl-CoA <=> 2-Methylacetoacetyl-CoA. Propanoyl-CoA + Acetyl-CoA <=> CoA + 2-Methylacetoacetyl-CoA (R00927, EC 2.3.1.16). Catalysed by acetyl-CoA acyltransferase: ACN6A2_05155, fadI.
- cis-beta-D-Glucosyl-2-hydroxycinnamate <=> cis-2-Hydroxycinnamate. cis-beta-D-Glucosyl-2-hydroxycinnamate + H2O <=> cis-2-Hydroxycinnamate + D-Glucose (R04998, EC 3.2.1.21). Catalysed by beta-glucosidase: ACN6A2_23505, ACN6A2_37550.
- Acetaldehyde <=> Acetate. Acetaldehyde + NADP+ + H2O <=> Acetate + NADPH + H+ (R00711, EC 1.2.1.-). Catalysed by aldehyde dehydrogenase: adh (ACN6A2_14220).
- Malonyl-CoA <=> Dodecanoyl-[acyl-carrier protein]. Malonyl-CoA + Acetyl-CoA <=> Dodecanoyl-[acyl-carrier protein] (R11671). Catalysed by 3-oxoacyl-[acyl-carrier protein] reductase: fabG (ACN6A2_03565), ACN6A2_06685, ACN6A2_12885, ACN6A2_18640, ACN6A2_18960, ACN6A2_23870, fabG (ACN6A2_29135), ACN6A2_35185, ACN6A2_40380; [acyl-carrier-protein] S-malonyltransferase: fabD.
- L-Aspartate <=> Oxaloacetate. L-Aspartate + 2-Oxoglutarate <=> Oxaloacetate + L-Glutamate (R00355, EC 2.6.1.1). Catalysed by aspartate aminotransferase: ACN6A2_00540, ACN6A2_09325, ACN6A2_14915.
- Pyruvate <=> Phosphoenolpyruvate. ATP + Pyruvate + H2O <=> AMP + Phosphoenolpyruvate + Orthophosphate (R00199, EC 2.7.9.2). Catalysed by pyruvate, water dikinase: ppsA (ACN6A2_24320).
- Pyruvate <=> Phosphoenolpyruvate. ATP + Pyruvate <=> ADP + Phosphoenolpyruvate (R00200, EC 2.7.1.40). Catalysed by pyruvate kinase: pyk (ACN6A2_23525), pyk (ACN6A2_40150).
- Pyruvate <=> Acetyl-CoA. Pyruvate + CoA + NAD+ <=> Acetyl-CoA + CO2 + NADH + H+ (R00209, EC 1.2.1.104). Catalysed by pyruvate dehydrogenase E1 component subunit alpha: pdhA (ACN6A2_31675); pyruvate dehydrogenase E1 component subunit beta: ACN6A2_31680; dihydrolipoyl dehydrogenase: ACN6A2_28275, lpdA; pyruvate dehydrogenase E2 component (dihydrolipoyllysine-residue acetyltransferase): ACN6A2_31685, ACN6A2_36345.
- Oxaloacetate <=> Phosphoenolpyruvate. GTP + Oxaloacetate <=> GDP + Phosphoenolpyruvate + CO2 (R00431, EC 4.1.1.32). Catalysed by phosphoenolpyruvate carboxykinase (GTP): ACN6A2_11330.
- Oxaloacetate <=> Phosphoenolpyruvate. ITP + Oxaloacetate <=> IDP + Phosphoenolpyruvate + CO2 (R00726, EC 4.1.1.32). Catalysed by phosphoenolpyruvate carboxykinase (GTP): ACN6A2_11330.
- Sinapyl alcohol <=> Syringyl lignin (R03919, EC 1.11.1.21). Catalysed by catalase-peroxidase: katG (ACN6A2_34215).
- Dopamine <=> 3,4-Dihydroxyphenylacetaldehyde. Dopamine + H2O + Oxygen <=> 3,4-Dihydroxyphenylacetaldehyde + Ammonia + Hydrogen peroxide (R04300, EC 1.4.3.4). Catalysed by monoamine oxidase: ACN6A2_13475.
- 4-Hydroxyphenylglyoxylate <=> L-4-Hydroxyphenylglycine. 4-Hydroxyphenylglyoxylate + L-Tyrosine <=> L-4-Hydroxyphenylglycine + 3-(4-Hydroxyphenyl)pyruvate (R06626, EC 2.6.1.103). Catalysed by (S)-3,5-dihydroxyphenylglycine transaminase: ACN6A2_07705.
- L-Tyrosine <=> 3-(4-Hydroxyphenyl)pyruvate. L-Tyrosine + 2-Oxoglutarate <=> 3-(4-Hydroxyphenyl)pyruvate + L-Glutamate (R00734, EC 2.6.1.1, 2.6.1.9). Catalysed by aspartate aminotransferase: ACN6A2_00540, ACN6A2_09325, ACN6A2_14915; histidinol-phosphate aminotransferase: ACN6A2_36245, hisC.
- Coniferyl alcohol <=> Guaiacyl lignin (R02596, EC 1.11.1.21). Catalysed by catalase-peroxidase: katG.
- 4-Coumaryl alcohol <=> p-Hydroxyphenyl lignin (R04007, EC 1.11.1.21). Catalysed by catalase-peroxidase: katG.
- all-trans-Neurosporene <=> Chloroxanthin. all-trans-Neurosporene + H2O <=> Chloroxanthin (R07532, EC 4.2.1.131). Catalysed by carotenoid 1,2-hydratase: ACN6A2_13335.
- Spheroidene <=> Hydroxyspheroidene. Spheroidene + H2O <=> Hydroxyspheroidene (R07536, EC 4.2.1.131). Catalysed by carotenoid 1,2-hydratase: ACN6A2_13335.
- Spheroidenone <=> Hydroxyspheroidenone. Spheroidenone + H2O <=> Hydroxyspheroidenone (R07539, EC 4.2.1.131). Catalysed by carotenoid 1,2-hydratase: ACN6A2_13335.
- Dimethylallyl diphosphate <=> tRNA containing 6-isopentenyladenosine. Dimethylallyl diphosphate + tRNA adenine <=> Diphosphate + tRNA containing 6-isopentenyladenosine (R01122, EC 2.5.1.75). Catalysed by tRNA dimethylallyltransferase: miaA (ACN6A2_38960).
- Menaquinone <=> Menaquinol. Menaquinone + H+ + NADH <=> Menaquinol + NAD+ (R02964, EC 1.6.5.2). Catalysed by NAD(P)H dehydrogenase (quinone): ACN6A2_01220, ACN6A2_19565.
- Isochorismate <=> (2S,3S)-2,3-Dihydro-2,3-dihydroxybenzoate. Isochorismate + H2O <=> (2S,3S)-2,3-Dihydro-2,3-dihydroxybenzoate + Pyruvate (R03037, EC 3.3.2.1). Catalysed by bifunctional isochorismate lyase / aryl carrier protein: ACN6A2_39475.
- (2S,3S)-2,3-Dihydro-2,3-dihydroxybenzoate <=> 2,3-Dihydroxybenzoate. (2S,3S)-2,3-Dihydro-2,3-dihydroxybenzoate + NAD+ <=> 2,3-Dihydroxybenzoate + NADH + H+ (R01505, EC 1.3.1.28). Catalysed by 2,3-dihydro-2,3-dihydroxybenzoate dehydrogenase: ACN6A2_39460.
- 2,3-Dihydroxybenzoate <=> Enterochelin. 6 ATP + 3 2,3-Dihydroxybenzoate + 3 L-Serine <=> Enterochelin + 6 AMP + 6 Diphosphate (R07644, EC 6.3.2.14). Catalysed by bifunctional isochorismate lyase / aryl carrier protein: ACN6A2_39475; enterobactin synthetase component D / holo-[acyl-carrier protein] synthase: ACN6A2_26665; 2,3-dihydroxybenzoate---[aryl-carrier protein] ligase: ACN6A2_39470.
- Phylloquinol <=> Phylloquinone. Phylloquinone + NADH + H+ <=> Phylloquinol + NAD+ (R03816, EC 1.6.5.2). Catalysed by NAD(P)H dehydrogenase (quinone): ACN6A2_01220, ACN6A2_19565.
- 2-Oxoglutarate <=> Succinyl-CoA. 2-Oxoglutarate + CoA + NAD+ <=> Succinyl-CoA + CO2 + NADH + H+ (R08549, EC 1.2.1.105). Catalysed by 2-oxoglutarate dehydrogenase E1 component: ACN6A2_25300; dihydrolipoyl dehydrogenase: ACN6A2_28275, lpdA; 2-oxoglutarate dehydrogenase E2 component (dihydrolipoamide succinyltransferase): odhB (ACN6A2_25295).
- L-Glutamate <=> 2-Oxoglutarate. 2 L-Glutamate + NADP+ <=> L-Glutamine + 2-Oxoglutarate + NADPH + H+ (R00114, EC 1.4.1.13). Catalysed by glutamate synthase (NADPH) small chain: ACN6A2_12470.
- L-Glutamate <=> L-Glutamyl 5-phosphate. ATP + L-Glutamate <=> ADP + L-Glutamyl 5-phosphate (R00239, EC 2.7.2.11). Catalysed by glutamate 5-kinase: proB (ACN6A2_10965).
- L-Glutamate <=> N-Acetyl-L-glutamate. Acetyl-CoA + L-Glutamate <=> CoA + N-Acetyl-L-glutamate (R00259, EC 2.3.1.1). Catalysed by amino-acid N-acetyltransferase: ACN6A2_05665.
- N-Acetyl-L-glutamate <=> N-Acetyl-L-glutamate 5-phosphate. ATP + N-Acetyl-L-glutamate <=> ADP + N-Acetyl-L-glutamate 5-phosphate (R02649, EC 2.7.2.8). Catalysed by acetylglutamate kinase: argB (ACN6A2_05005).
- Links L-2,4-Diaminobutanoate and 1,3-Diaminopropane. L-2,4-Diaminobutanoate <=> 1,3-Diaminopropane + CO2 (R07650, EC 4.1.1.86). Catalysed by L-2,4-diaminobutyrate decarboxylase: ACN6A2_21205.
- Uroporphyrinogen I <=> Coproporphyrinogen I. Uroporphyrinogen I <=> Coproporphyrinogen I + 4 CO2 (R04972, EC 4.1.1.37). Catalysed by uroporphyrinogen decarboxylase: hemE.
- Coproporphyrinogen III <=> Coproporphyrin III. Coproporphyrinogen III + 3 Oxygen <=> Coproporphyrin III + 3 Hydrogen peroxide (R04178, EC 1.3.3.15). Catalysed by protoporphyrinogen/coproporphyrinogen III oxidase: hemG.
- Heme <=> Heme O. Heme + H2O + trans,trans-Farnesyl diphosphate <=> Heme O + Diphosphate (R07411, EC 2.5.1.141). Catalysed by heme o synthase: cyoE (ACN6A2_05800).
- Heme O <=> Heme A. Heme O + H2O + 2 Acceptor <=> Heme A + 2 Reduced acceptor (R07412, EC 1.17.99.9). Catalysed by heme a synthase: ACN6A2_14675.
- Heme <=> Biliverdin. Heme + 6 Reduced ferredoxin + 3 Oxygen + 6 H+ <=> Biliverdin + Fe2+ + CO + 6 Oxidized ferredoxin + 3 H2O (R11579, EC 1.14.15.20). Catalysed by heme oxygenase (biliverdin-producing, ferredoxin): ACN6A2_39310.
- 3-Phospho-D-glycerate <=> 3-Phospho-D-glyceroyl phosphate. ATP + 3-Phospho-D-glycerate <=> ADP + 3-Phospho-D-glyceroyl phosphate (R01512, EC 2.7.2.3). Catalysed by phosphoglycerate kinase: ACN6A2_32320.
- 3-Phospho-D-glycerate <=> 3-Phosphonooxypyruvate. 3-Phospho-D-glycerate + NAD+ <=> 3-Phosphonooxypyruvate + NADH + H+ (R01513, EC 1.1.1.95). Catalysed by D-3-phosphoglycerate dehydrogenase / 2-oxoglutarate reductase: serA (ACN6A2_23165).
- L-Serine <=> Pyruvate. L-Serine <=> Pyruvate + Ammonia (R00220, EC 4.3.1.17, 4.3.1.19). Catalysed by L-serine dehydratase: ACN6A2_24895; threonine dehydratase: ACN6A2_26135; L-serine/L-threonine ammonia-lyase: ACN6A2_07920.
- L-Serine <=> O-Phospho-L-serine. O-Phospho-L-serine + H2O <=> L-Serine + Orthophosphate (R00582, EC 3.1.3.3). Catalysed by phosphoserine phosphatase: serB (ACN6A2_12045).
- O-Phospho-L-serine <=> 3-Phosphonooxypyruvate. O-Phospho-L-serine + 2-Oxoglutarate <=> 3-Phosphonooxypyruvate + L-Glutamate (R04173, EC 2.6.1.52). Catalysed by phosphoserine aminotransferase: serC (ACN6A2_00105).
- L-Serine <=> L-Cysteine. L-Serine + Hydrogen sulfide <=> L-Cysteine + H2O (R00891, EC 4.2.1.22). Catalysed by cystathionine beta-synthase: ACN6A2_27965.
- L-Serine <=> L-Cystathionine. L-Serine + L-Homocysteine <=> L-Cystathionine + H2O (R01290, EC 4.2.1.22). Catalysed by cystathionine beta-synthase: ACN6A2_27965.
- L-Cystathionine <=> L-Cysteine. L-Cystathionine + H2O <=> L-Cysteine + Ammonia + 2-Oxobutanoate (R01001, EC 4.4.1.1). Catalysed by cystathionine gamma-lyase: ACN6A2_27935.
- L-Homocysteine <=> L-Methionine. 5-Methyltetrahydrofolate + L-Homocysteine <=> Tetrahydrofolate + L-Methionine (R00946, EC 2.1.1.13). Catalysed by 5-methyltetrahydrofolate--homocysteine methyltransferase: metH (ACN6A2_07045).
- 2-Oxo-5-methylthiopentanoic acid <=> Homomethionine. 2-Oxo-5-methylthiopentanoic acid + L-Amino acid <=> Homomethionine + 2-Oxo acid (R08622, EC 2.6.1.-). Catalysed by branched-chain amino acid aminotransferase: ACN6A2_33085.
- D-Glycerate <=> 2-Phospho-D-glycerate. D-Glycerate + ATP <=> 2-Phospho-D-glycerate + ADP (R08572, EC 2.7.1.165). Catalysed by glycerate 2-kinase: ACN6A2_27885.
- 2-Phospho-D-glycerate <=> Phosphoenolpyruvate. 2-Phospho-D-glycerate <=> Phosphoenolpyruvate + H2O (R00658, EC 4.2.1.11). Catalysed by enolase 1/2/3: eno (ACN6A2_33915).
- 2-Phospho-D-glycerate <=> 3-Phospho-D-glycerate (R01518, EC 5.4.2.11). Catalysed by 2,3-bisphosphoglycerate-dependent phosphoglycerate mutase: ACN6A2_06750; 2,3-bisphosphoglycerate-dependent phosphoglycerate mutase: ACN6A2_24095.
- Ammonia <=> L-Glutamine. L-Glutamine + H2O <=> L-Glutamate + Ammonia (R00256, EC 3.5.1.2, 6.3.5.5). Catalysed by glutaminase: ACN6A2_37765; carbamoyl-phosphate synthase large subunit: carB; carbamoyl-phosphate synthase small subunit: carA.
- L-Proline <=> (S)-1-Pyrroline-5-carboxylate. L-Proline + NAD+ <=> (S)-1-Pyrroline-5-carboxylate + NADH + H+ (R01248, EC 1.5.1.2). Catalysed by pyrroline-5-carboxylate reductase: proC (ACN6A2_42040).
- L-Proline <=> (S)-1-Pyrroline-5-carboxylate. L-Proline + NADP+ <=> (S)-1-Pyrroline-5-carboxylate + NADPH + H+ (R01251, EC 1.5.1.2). Catalysed by pyrroline-5-carboxylate reductase: proC.
- L-Proline <=> (S)-1-Pyrroline-5-carboxylate. L-Proline + Quinone <=> (S)-1-Pyrroline-5-carboxylate + Hydroquinone (R01253, EC 1.5.5.2). Catalysed by proline dehydrogenase: ACN6A2_18070.
- ATP + Glycerol <=> ADP + sn-Glycerol 3-phosphate (R00847, EC 2.7.1.30). Catalysed by glycerol kinase: glpK (ACN6A2_21290).
- Links 1-Acylglycerol and Glycerol. 1-Acylglycerol + H2O <=> Glycerol + Fatty acid (R01351, EC 3.1.1.23). Catalysed by acylglycerol lipase: ACN6A2_41760.
- Links D-Glyceraldehyde and D-Glycerate. D-Glyceraldehyde + NAD+ + H2O <=> D-Glycerate + NADH + H+ (R01752, EC 1.2.1.3). Catalysed by aldehyde dehydrogenase (NAD+): ACN6A2_06210, ACN6A2_14555, ACN6A2_14560, ACN6A2_27610.
- Links Triacylglycerol and 1,2-Diacyl-sn-glycerol. Triacylglycerol + H2O <=> 1,2-Diacyl-sn-glycerol + Fatty acid (R02250, EC 3.1.1.3). Catalysed by triacylglycerol lipase: ACN6A2_09780, ACN6A2_13460, ACN6A2_32210.
- CDP-diacylglycerol <=> Phosphatidylserine. CDP-diacylglycerol + L-Serine <=> CMP + Phosphatidylserine (R01800, EC 2.7.8.8). Catalysed by CDP-diacylglycerol---serine O-phosphatidyltransferase: pssA (ACN6A2_10460), ACN6A2_32645.
- Phosphatidylserine <=> Phosphatidylethanolamine. Phosphatidylserine <=> Phosphatidylethanolamine + CO2 (R02055, EC 4.1.1.65). Catalysed by phosphatidylserine decarboxylase: ACN6A2_07610, asd (ACN6A2_39000).
- Phosphatidate <=> CDP-diacylglycerol. CTP + Phosphatidate <=> Diphosphate + CDP-diacylglycerol (R01799, EC 2.7.7.41). Catalysed by phosphatidate cytidylyltransferase: ACN6A2_30860.
- Phosphatidate <=> 1-Acyl-sn-glycerol 3-phosphate. Phosphatidate + CoA <=> 1-Acyl-sn-glycerol 3-phosphate + Acyl-CoA (R02241, EC 2.3.1.51). Catalysed by 1-acyl-sn-glycerol-3-phosphate acyltransferase: ACN6A2_01530, ACN6A2_12665, ACN6A2_24430, ACN6A2_25385, ACN6A2_27860, ACN6A2_37495.
- 1,2-Diacyl-sn-glycerol <=> Phosphatidate. ATP + 1,2-Diacyl-sn-glycerol <=> ADP + Phosphatidate (R02240, EC 2.7.1.107). Catalysed by diacylglycerol kinase (ATP): ACN6A2_32305.
- Links Triacylglycerol and 1,2-Diacyl-sn-glycerol. Triacylglycerol + CoA <=> 1,2-Diacyl-sn-glycerol + Acyl-CoA (R02251, EC 2.3.1.20). Catalysed by wax synthase / diacylglycerol O-acyltransferase: ACN6A2_11775.
- ADP <=> ATP. ATP + NDP <=> ADP + Nucleoside triphosphate (R00331, EC 2.7.4.6). Catalysed by nucleoside-diphosphate kinase: ndk (ACN6A2_39995).
- S-Adenosylmethioninamine + Putrescine <=> Spermidine. S-Adenosylmethioninamine + Putrescine <=> 5'-Methylthioadenosine + Spermidine (R01920, EC 2.5.1.16). Catalysed by spermidine synthase: ACN6A2_11525, ACN6A2_29485.
- sn-Glycerol 3-phosphate <=> Glycerone phosphate. sn-Glycerol 3-phosphate + NAD+ <=> Glycerone phosphate + NADH + H+ (R00842, EC 1.1.1.94). Catalysed by glycerol-3-phosphate dehydrogenase (NAD(P)+): ACN6A2_10980.
- sn-Glycerol 3-phosphate <=> Glycerone phosphate. sn-Glycerol 3-phosphate + NADP+ <=> Glycerone phosphate + NADPH + H+ (R00844, EC 1.1.1.94). Catalysed by glycerol-3-phosphate dehydrogenase (NAD(P)+): ACN6A2_10980.
- sn-Glycerol 3-phosphate <=> Glycerone phosphate. sn-Glycerol 3-phosphate + FAD <=> Glycerone phosphate + FADH2 (R00848, EC 1.1.5.3). Catalysed by glycerol-3-phosphate dehydrogenase: glpD (ACN6A2_16865).
- sn-Glycerol 3-phosphate <=> 1-Acyl-sn-glycerol 3-phosphate. sn-Glycerol 3-phosphate + Acyl-CoA <=> 1-Acyl-sn-glycerol 3-phosphate + CoA (R00851, EC 2.3.1.15). Catalysed by glycerol-3-phosphate O-acyltransferase: ACN6A2_01745.
- sn-Glycerol 3-phosphate <=> 1-Acyl-sn-glycerol 3-phosphate. Acyl phosphate + sn-Glycerol 3-phosphate <=> 1-Acyl-sn-glycerol 3-phosphate + Orthophosphate (R12241, EC 2.3.1.275). Catalysed by acyl phosphate:glycerol-3-phosphate acyltransferase: plsY (ACN6A2_10370).
- D-Ribulose 5-phosphate <=> D-Xylulose 5-phosphate (R01529, EC 5.1.3.1). Catalysed by ribulose-phosphate 3-epimerase: rpe (ACN6A2_23535).
- 2-Polyprenyl-6-methoxy-1,4-benzoquinone <=> 2-Polyprenyl-3-methyl-6-methoxy-1,4-benzoquinone. 2-Polyprenyl-6-methoxy-1,4-benzoquinone + S-Adenosyl-L-methionine <=> 2-Polyprenyl-3-methyl-6-methoxy-1,4-benzoquinone + S-Adenosyl-L-homocysteine (R08774). Catalysed by demethylmenaquinone methyltransferase / 2-methoxy-6-polyprenyl-1,4-benzoquinol methylase: ubiE.
- D-Fructose 6-phosphate <=> D-Fructose 1,6-bisphosphate. ATP + D-Fructose 6-phosphate <=> ADP + D-Fructose 1,6-bisphosphate (R00756, EC 2.7.1.11). Catalysed by ATP-dependent phosphofructokinase / diphosphate-dependent phosphofructokinase: ACN6A2_23070, ACN6A2_37300.
